L-cysteine biosynthesis I in Lachnobacterium bovis NK4B19
Subsystem of Lachnobacterium_bovis_NK4B19_[LacbovNK4B19_FD]-draft (thh32/MiMiC2), a genome-scale metabolic model of Lachnobacterium bovis NK4B19. It holds 6 reactions and 4 genes.

- Acetyl-CoA + L-Serine -> CoA + O-Acetyl-L-serine in the cytosol. acetyl-CoA:L-serine O-acetyltransferase (EC 2.3.1.30), encoded by scaffold00010_53166_54035.
- O-Acetyl-L-serine + H2S -> Acetate + L-Cysteine in the cytosol. O3-acetyl-L-serine:hydrogen-sulfide 2-amino-2-carboxyethyltransferase (EC 2.5.1.47), no gene assigned.
- O-Acetyl-L-serine + H2S2O3 <-> H+ + Acetate + S-sulfocysteine in the cytosol. O3-Acetyl-L-serine acetate-lyase (adding hydrogen sulfide) (EC 2.5.1.48), encoded by scaffold00012_44131_43052 or scaffold00040_4256_5524.
- O-Acetyl-L-serine + Selenide <-> H+ + Acetate + L-Selenocysteine in the cytosol. cysteine synthase (Selenide) (EC 2.5.1.47), no gene assigned.
- O-Acetyl-L-serine + Selenide -> H+ + Acetate + Selenocysteine in the cytosol. O3-Acetyl-L-serine acetate-lyase (adding hydrogen sulfide) (EC 2.5.1.47), no gene assigned.
- O-Acetyl-L-serine + H2S2O3 + trdrd -> H+ + Acetate + L-Cysteine + Sulfite + trdox in the cytosol. O3-acetyl-L-serine:thiosulfate 2-amino-2-carboxyethyltransferase (reducing, L-cysteine-forming) (EC 2.5.1.49), encoded by scaffold00012_44194_43052 or scaffold00040_4256_5524.